blankName (saracardoso/Metabolic_Models): Purine metabolism
Organism: Homo sapiens
104 reactions and 138 genes.

1. MAR03998, EC 3.6.1.5, 3.6.1.6
   ADP + H2O → AMP + H+ + Pi  (cytosol)
   Genes: ENTPD2 or ENTPD1 or ENTPD3 or CANT1 or ENTPD5 or ENTPD8 or ENTPD4 or ENTPD6
   Evidence: PMID 11278936 Closed in the default model.

2. MAR04000, EC 4.6.1.1, 4.6.1.2
   ATP → cAMP + PPi  (cytosol)
   Genes: (GUCY1B1 and GUCY1A1) or GUCY2C or ADCY2 or GUCY2F or ADCY7 or ADCY4 or GUCY2D or ADCY3 or ADCY10 or GUCY1A2 or ADCY8 or NPR2 or ADCY9 or ADCY1 or NPR1 or ADCY5 or ADCY6
   Evidence: PMID 10966920, 15659711

3. MAR04014, EC 3.1.4.17
   cAMP + H2O → AMP + H+  (cytosol)
   Genes: PDE4A or PDE8A or PDE6C or PDE4C or PDE10A or PDE8B or PDE4D or PDE1A or PDE1B or PDE11A or PDE6A or PDE6B or IL18BP or PDE5A or PDE6H or PDE3B or PDE1C or PDE6D or PDE9A or PDE7B or PDE3A or PDE4B or PDE6G or PDE2A or PDE7A
   Evidence: PMID 10441464, 11368177, 14604994, 17324123, 3007144 Closed in the default model.

4. MAR04002, EC 2.7.4.3
   2 ADP → AMP + ATP  (cytosol)
   Genes: AK2 or AK6 or AK1 or AK7 or AK3 or AK5 or AK9 or AK4 or AK8 or TAF9
   Evidence: PMID 16798851, 1969292, 211388, 6182143, 6244157 Closed in the default model.

5. MAR04004, EC 2.7.4.3
   2 ADP → AMP + ATP  (mitochondria)
   Genes: AK2 or AK6 or AK1 or AK7 or AK3 or AK5 or AK9 or AK4 or AK8 or TAF9
   Evidence: PMID 16798851, 1969292, 211388, 6182143, 6244157 Closed in the default model.

6. MAR04010, EC 3.1.3.5
   AMP + H2O → adenosine + Pi  (cytosol)
   Genes: ACP3 or NT5C2 or NT5C1A or NT5C3A or NT5C or NT5E or NT5C3B or RBAK or NT5C1B or NT5M or NT5C1B-RDH14
   Evidence: PMID 1550832 Closed in the default model.

7. MAR04012, EC 2.7.1.20, 2.7.1.74
   adenosine + ATP → ADP + AMP + H+  (cytosol)
   Genes: ADK or DCK
   Evidence: PMID 132087, 3030413, 6315069

8. MAR04481, EC 3.5.4.4
   adenosine + H2O → inosine + NH3  (cytosol)
   Genes: ADA2 or ADA
   Evidence: PMID 15016824

9. MAR04574, EC 2.4.2.1
   inosine + Pi ⇌ hypoxanthine + ribose-1-phosphate  (cytosol)
   Genes: PNP
   Evidence: PMID 2301, 37803

10. MAR04418, EC 2.4.2.8
   IMP + PPi ⇌ hypoxanthine + PRPP  (cytosol)
   Genes: HPRT1
   Evidence: PMID 16861950

11. MAR04519, EC 1.17.1.4
   H2O + hypoxanthine + NAD+ → H+ + NADH + xanthine  (cytosol)
   Genes: XDH
   Evidence: PMID 2713424, 8248161 Closed in the default model.

12. MAR04646, EC 1.17.1.4
   H2O + NAD+ + xanthine → H+ + NADH + urate  (cytosol)
   Genes: XDH
   Evidence: PMID 11246119, 12632927

13. MAR06602, EC 1.11.1.7
   H2O2 + urate → alloxan + 2 H+ + urea  (cytosol)
   Genes: PRDX6 or EPX or PXDN or PXDNL or LPO
   Evidence: PMID 10600166 Closed in the default model.

14. MAR06611, EC 1.7.3.3
   H2O + O2 + urate ⇌ 5-hydroxyisourate + H2O2  (cytosol)

15. MAR06610
   5-hydroxyisourate + H2O → allantoin + CO2  (cytosol)
   Evidence: PMID 8248161, 11342423

16. RE2591C, EC 2.5.1.18
   urate → H+ + urate radical  (cytosol)
   Evidence: PMID 8325534 Closed in the default model.

17. MAR06605
   H2O + urate radical → hydroxide + urate  (cytosol)
   Evidence: PMID 8325534 Closed in the default model.

18. MAR06606
   ascorbate + urate radical → monodehydroascorbate + urate  (cytosol)
   Evidence: PMID 8325534 Closed in the default model.

19. MAR06607
   H2O + urate radical → hydroxyl radical + urate  (cytosol) Closed in the default model.

20. MAR04649, EC 1.17.3.2
   H2O + O2 + xanthine → H2O2 + urate  (cytosol)
   Genes: XDH
   Evidence: PMID 16087479, 1643670, 16756494, 18600557, 8343533 Closed in the default model.

21. MAR04663, EC 2.4.2.1
   Pi + xanthosine ⇌ ribose-1-phosphate + xanthine  (cytosol)
   Genes: PNP
   Evidence: PMID 2301, 37803

22. MAR04651, EC 2.4.2.15, 2.4.2.1
   guanosine + Pi ⇌ guanine + ribose-1-phosphate  (cytosol)
   Genes: PNP
   Evidence: PMID 2301, 37803

23. MAR04452, EC 2.4.2.8
   GMP + PPi ⇌ guanine + PRPP  (cytosol)
   Genes: HPRT1
   Evidence: PMID 15178494, 17081813, 7402756

24. MAR04518, EC 3.5.4.3
   guanine + H2O → NH3 + xanthine  (cytosol)
   Genes: GDA
   Evidence: PMID 10348987, 14342518, 16742482, 4821397, 4822729, 950009 Closed in the default model.

25. MAR04664, EC 2.4.2.22
   PRPP + xanthine → PPi + xanthosine-5-phosphate  (cytosol)
   Genes: HPRT1

26. MAR04046, EC 6.3.5.2
   ATP + glutamine + H2O + xanthosine-5-phosphate → AMP + glutamate + GMP + 2 H+ + PPi  (cytosol)
   Genes: GMPS
   Evidence: PMID 3436958, 6260205, 8089153

27. MAR04020, EC 2.7.4.8
   ADP + GDP ⇌ ATP + GMP  (cytosol)
   Genes: GUK1
   Evidence: PMID 8663313

28. MAR04419, EC 1.7.1.7
   GMP + H+ + NADPH → IMP + NADP+ + NH3  (cytosol)
   Genes: GMPR2 or GMPR
   Evidence: PMID 12009299, 12669231

29. MAR04038, EC 3.5.4.10
   FAICAR ⇌ H2O + IMP  (cytosol)
   Genes: ATIC
   Evidence: PMID 8567683, 9332377

30. MAR04040, EC 1.1.1.205
   H2O + IMP + NAD+ → H+ + NADH + xanthosine-5-phosphate  (cytosol)
   Genes: IMPDH1 or IMPDH2
   Evidence: PMID 4371273

31. MAR04453, EC 6.3.4.1
   ATP + NH3 + xanthosine-5-phosphate → AMP + GMP + H+ + PPi  (cytosol)
   Genes: GMPS
   Evidence: PMID 6260205, 6698284, 7559506, 7706277, 8089153

32. MAR04449, EC 3.1.3.5
   GMP + H2O → guanosine + Pi  (cytosol)
   Genes: ACP3 or NT5C2 or NT5C1A or NT5C3A or NT5C or NT5E or NT5C3B or RBAK or NT5C1B or NT5M or NT5C1B-RDH14
   Evidence: PMID 10899995 Closed in the default model.

33. MAR04705, EC 3.1.3.5
   H2O + xanthosine-5-phosphate → Pi + xanthosine  (cytosol)
   Genes: ACP3 or NT5C2 or NT5C1A or NT5C3A or NT5C or NT5E or NT5C3B or RBAK or NT5C1B or NT5M or NT5C1B-RDH14
   Evidence: PMID 11690631, 17405878, 6284244, 7999131

34. MAR04042, EC 6.3.4.4
   aspartate + GTP + IMP → adenylosuccinate + GDP + 2 H+ + Pi  (cytosol)
   Genes: ADSS2 or ADSS1
   Evidence: PMID 1592113

35. MAR04412, EC 4.3.2.2
   AMP + fumarate ⇌ adenylosuccinate  (cytosol)
   Genes: TNRC6B or ADSL
   Evidence: PMID 1872474

36. MAR04417, EC 3.1.3.5
   H2O + IMP → inosine + Pi  (cytosol)
   Genes: ACP3 or NT5C2 or NT5C1A or NT5C3A or NT5C or NT5E or NT5C3B or RBAK or NT5C1B or NT5M or NT5C1B-RDH14
   Evidence: PMID 11690631, 7999131 Closed in the default model.

37. Insosine Kinase
   ATP + inosine → ADP + H+ + IMP  (cytosol) Closed in the default model.

38. MAR04603, EC 2.4.2.1, 2.4.2.4
   2-deoxy-D-ribose-1-phosphate + guanine ⇌ deoxyguanosine + Pi  (cytosol)
   Genes: TYMP or PNP
   Evidence: PMID 2301, 37803

39. MAR04600, EC 2.7.1.113
   ATP + deoxyguanosine → ADP + dGMP + H+  (cytosol)
   Genes: DGUOK
   Evidence: PMID 15748706

40. MAR04602, EC 3.1.3.5
   dGMP + H2O → deoxyguanosine + Pi  (cytosol)
   Genes: ACP3 or NT5C2 or NT5C1A or NT5C3A or NT5C or NT5E or NT5C3B or RBAK or NT5C1B or NT5M or NT5C1B-RDH14
   Evidence: PMID 11690631, 17405878, 6284244, 7999131 Closed in the default model.

41. MAR05353, EC 2.7.4.8
   ADP + dGDP ⇌ ATP + dGMP  (cytosol)
   Genes: GUK1
   Evidence: PMID 164875, 211390, 3024975, 4307347, 5552394

42. MAR04085, EC 2.4.2.7
   AMP + PPi ⇌ adenine + PRPP  (cytosol)
   Genes: APRT
   Evidence: PMID 6778226, 692402

43. MAR04695, EC 2.4.2.1, 2.4.2.4
   2-deoxy-D-ribose-1-phosphate + adenine ⇌ deoxyadenosine + Pi  (cytosol)
   Genes: TYMP or PNP
   Evidence: PMID 2301, 37803

44. MAR04694, EC 3.5.4.4
   deoxyadenosine + H2O → deoxyinosine + NH3  (cytosol)
   Genes: ADA2 or ADA
   Evidence: PMID 12381379, 4625871, 9388

45. MAR04709, EC 2.4.2.1, 2.4.2.4
   2-deoxy-D-ribose-1-phosphate + hypoxanthine ⇌ deoxyinosine + Pi  (cytosol)
   Genes: TYMP or PNP
   Evidence: PMID 2301, 37803

46. MAR09797
   adenine + H2O → hypoxanthine + NH3  (cytosol) Closed in the default model.

47. MAR04520, EC 1.17.3.2
   H2O + hypoxanthine + O2 → H2O2 + xanthine  (cytosol)
   Genes: XDH
   Evidence: PMID 11993848, 1643670, 3010873, 8343533

48. MAR04406, EC 2.4.2.14
   glutamine + H2O + PRPP → 5-phosphoribosylamine + glutamate + PPi  (cytosol)
   Genes: PPAT
   Evidence: PMID 447621, 8380692

49. MAR04799, EC 6.3.4.13
   5-phosphoribosylamine + ATP + glycine → ADP + GAR + H+ + Pi  (cytosol)
   Genes: GART
   Evidence: PMID 8299947

50. Adenosine Kinase
   adenosine + GTP → AMP + GDP + H+  (cytosol)
   Evidence: PMID 16816105, 17403938 Closed in the default model.

51. Adenosine Kinase
   adenosine + dGTP → AMP + dGDP + H+  (cytosol)
   Evidence: PMID 16816105, 17403938 Closed in the default model.

52. MAR04573, EC 2.7.1.40
   dGDP + H+ + PEP → dGTP + pyruvate  (cytosol)
   Genes: PKM or PKLR
   Evidence: PMID 1009117, 7154942

53. MAR04570, EC 2.7.4.6
   ADP + dGTP → ATP + dGDP  (cytosol)
   Genes: NME1-NME2 or NME3 or NME4 or NME5 or NME7 or NME6 or NME1 or NME2
   Evidence: PMID 11768308, 2546816, 2832402 Closed in the default model.

54. MAR04081, EC 3.1.3.5
   AMP + H2O → adenosine + Pi  (extracellular)
   Genes: ACP3 or NT5C2 or NT5C1A or NT5C3A or NT5C or NT5E or NT5C3B or RBAK or NT5C1B or NT5M or NT5C1B-RDH14
   Evidence: PMID 1550832 Closed in the default model.

55. MAR04482, EC 3.5.4.4
   adenosine + H2O → inosine + NH3  (extracellular)
   Genes: ADA2 or ADA
   Evidence: PMID 15016824

56. MAR04082, EC 3.1.3.5
   AMP + H2O → adenosine + Pi  (mitochondria)
   Genes: ACP3 or NT5C2 or NT5C1A or NT5C3A or NT5C or NT5E or NT5C3B or RBAK or NT5C1B or NT5M or NT5C1B-RDH14
   Evidence: PMID 1550832 Closed in the default model.

57. MAR04022, EC 4.6.1.1, 4.6.1.2
   GTP → cGMP + PPi  (cytosol)
   Genes: (GUCY1B1 and GUCY1A1) or GUCY2C or ADCY2 or GUCY2F or ADCY7 or ADCY4 or GUCY2D or ADCY3 or ADCY10 or GUCY1A2 or ADCY8 or NPR2 or ADCY9 or ADCY1 or NPR1 or ADCY5 or ADCY6
   Evidence: PMID 11952099

58. MAR04048, EC 3.1.4.17, 3.1.4.35
   cGMP + H2O → GMP + H+  (cytosol)
   Genes: PDE4A or PDE8A or PDE6C or PDE4C or PDE10A or PDE8B or PDE4D or PDE1A or PDE1B or PDE11A or PDE6A or PDE6B or IL18BP or PDE5A or PDE6H or PDE3B or PDE1C or PDE6D or PDE9A or PDE7B or PDE3A or PDE4B or PDE6G or PDE2A or PDE7A
   Evidence: PMID 14604994 Closed in the default model.

59. MAR04080, EC 3.5.4.17, 3.5.4.6
   AMP + H2O → IMP + NH3  (cytosol)
   Genes: AMPD2 or AMPD1 or AMPD3
   Evidence: PMID 12482028, 7034783

60. MAR04086, EC 2.4.2.7
   AMP + PPi ⇌ adenine + PRPP  (extracellular)
   Genes: APRT
   Evidence: PMID 6778226, 692402

61. MAR04134, EC 3.6.1.5, 3.6.1.6, 3.6.1.42
   GDP + H2O → GMP + H+ + Pi  (extracellular)
   Genes: ENTPD2 or ENTPD1 or ENTPD3 or CANT1 or ENTPD5 or ENTPD8 or ENTPD4 or ENTPD6
   Evidence: PMID 8529670

62. MAR04450, EC 3.1.3.5
   GMP + H2O → guanosine + Pi  (extracellular)
   Genes: ACP3 or NT5C2 or NT5C1A or NT5C3A or NT5C or NT5E or NT5C3B or RBAK or NT5C1B or NT5M or NT5C1B-RDH14
   Evidence: PMID 10899995

63. MAR04135, EC 2.7.4.8
   ADP + GDP ⇌ ATP + GMP  (mitochondria)
   Genes: GUK1
   Evidence: PMID 8663313

64. MAR04451, EC 2.7.1.73
   ADP + GMP + H+ → ATP + guanosine  (mitochondria)

65. MAR04168, EC 3.6.1.19, 3.6.1.8
   GTP + H2O → GMP + H+ + PPi  (cytosol)
   Genes: ITPA
   Evidence: PMID 11278832, 4310599

66. MAR04171, EC 2.7.1.40
   GDP + H+ + PEP → GTP + pyruvate  (cytosol)
   Genes: PKM or PKLR
   Evidence: PMID 1009117, 7154942

67. MAR04290, EC 3.6.1.5
   H2O + ITP → H+ + IDP + Pi  (extracellular)
   Genes: ENTPD1 or ENTPD3 or ENTPD8
   Evidence: PMID 15652174, 16752921, 17095758 Closed in the default model.

68. MAR04486, EC 2.7.1.1
   glucose + ITP → glucose-6-phosphate + H+ + IDP  (cytosol)
   Genes: HKDC1 or HK1 or HK2 or HK3
   Evidence: PMID 16906315, 7061426, 7150652, 8717435 Closed in the default model.

69. MAR04488, EC 2.7.1.1
   fructose + ITP → fructose-6-phosphate + H+ + IDP  (cytosol)
   Genes: HKDC1 or HK1 or HK2 or HK3
   Evidence: PMID 16906315, 7061426, 7150652, 8717435 Closed in the default model.

70. MAR04492, EC 2.7.1.1
   ITP + mannose → H+ + IDP + mannose-6-phosphate  (cytosol)
   Genes: HKDC1 or HK1 or HK2 or HK3
   Evidence: PMID 16906315, 7061426, 7150652, 8717435 Closed in the default model.

71. MAR04495, EC 2.7.1.1
   glucosamine + ITP → glucosamine-6-phosphate + H+ + IDP  (cytosol)
   Genes: HKDC1 or HK1 or HK2 or HK3
   Evidence: PMID 16906315, 7061426, 7150652, 8717435 Closed in the default model.

72. MAR04611, EC 1.17.4.1
   ATP + thioredoxin → dATP + H2O + oxidized thioredoxin  (cytosol)
   Genes: (RRM2B and TXN2 and RRM1 and RRM2) or (RRM2B and TXN and RRM1 and RRM2)
   Evidence: PMID 6121703, 8074691

73. MAR04487, EC 2.7.1.1
   dATP + glucose → dADP + glucose-6-phosphate + H+  (cytosol)
   Genes: HKDC1 or HK1 or HK2 or HK3
   Evidence: PMID 16906315, 7061426, 7150652, 8717435 Closed in the default model.

74. MAR04421, EC 2.7.1.40
   dADP + H+ + PEP → dATP + pyruvate  (cytosol)
   Genes: PKM or PKLR
   Evidence: PMID 1009117, 7154942

75. MAR04489, EC 2.7.1.1
   dATP + fructose → dADP + fructose-6-phosphate + H+  (cytosol)
   Genes: HKDC1 or HK1 or HK2 or HK3
   Evidence: PMID 16906315, 7061426, 7150652, 8717435 Closed in the default model.

76. MAR04480, EC 2.7.4.11, 2.7.4.3
   ADP + dADP → ATP + dAMP  (cytosol)
   Genes: AK2 or ACADVL or AK6 or ACOX3 or AK1 or ACADM or AK7 or AK3 or ACAD8 or AK5 or AK9 or AK4 or AK8 or ACAD9
   Evidence: PMID 11768308 Closed in the default model.

77. MAR04632, EC 3.1.3.5
   dAMP + H2O → deoxyadenosine + Pi  (cytosol)
   Genes: ACP3 or NT5C2 or NT5C1A or NT5C3A or NT5C or NT5E or NT5C3B or RBAK or NT5C1B or NT5M or NT5C1B-RDH14
   Evidence: PMID 11690631, 17405878, 6284244, 7999131 Closed in the default model.

78. MAR04493, EC 2.7.1.1
   dATP + mannose → dADP + H+ + mannose-6-phosphate  (cytosol)
   Genes: HKDC1 or HK1 or HK2 or HK3
   Evidence: PMID 16906315, 7061426, 7150652, 8717435 Closed in the default model.

79. MAR04496, EC 2.7.1.1
   dATP + glucosamine → dADP + glucosamine-6-phosphate + H+  (cytosol)
   Genes: HKDC1 or HK1 or HK2 or HK3
   Evidence: PMID 16906315, 7061426, 7150652, 8717435 Closed in the default model.

80. MAR04044, EC 2.7.4.6
   ADP + dATP → ATP + dADP  (cytosol)
   Genes: NME1-NME2 or NME3 or NME4 or NME5 or NME7 or NME6 or NME1 or NME2
   Evidence: PMID 11768308 Closed in the default model.

81. MAR04612, EC 1.17.4.1
   ADP + thioredoxin → dADP + H2O + oxidized thioredoxin  (cytosol)
   Genes: (RRM2B and TXN2 and RRM1 and RRM2) or (RRM2B and TXN and RRM1 and RRM2)
   Evidence: PMID 6121703, 8074691

82. MAR04614, EC 1.17.4.1
   GTP + thioredoxin → dGTP + H2O + oxidized thioredoxin  (cytosol)
   Genes: (RRM2B and TXN2 and RRM1 and RRM2) or (RRM2B and TXN and RRM1 and RRM2)
   Evidence: PMID 6121703, 8074691

83. MAR04615, EC 1.17.4.1
   GDP + thioredoxin → dGDP + H2O + oxidized thioredoxin  (cytosol)
   Genes: (RRM2B and TXN2 and RRM1 and RRM2) or (RRM2B and TXN and RRM1 and RRM2)
   Evidence: PMID 6121703, 8074691

84. MAR04617, EC 1.17.4.1
   CTP + thioredoxin → dCTP + H2O + oxidized thioredoxin  (cytosol)
   Genes: (RRM2B and TXN2 and RRM1 and RRM2) or (RRM2B and TXN and RRM1 and RRM2)
   Evidence: PMID 6121703, 8074691

85. MAR04618, EC 1.17.4.1
   thioredoxin + UTP → dUTP + H2O + oxidized thioredoxin  (cytosol)
   Genes: (RRM2B and TXN2 and RRM1 and RRM2) or (RRM2B and TXN and RRM1 and RRM2)
   Evidence: PMID 6121703, 8074691

86. MAR04619, EC 1.17.4.1
   CDP + thioredoxin → dCDP + H2O + oxidized thioredoxin  (cytosol)
   Genes: (RRM2B and TXN2 and RRM1 and RRM2) or (RRM2B and TXN and RRM1 and RRM2)
   Evidence: PMID 6121703, 8074691

87. MAR04621, EC 1.17.4.1
   thioredoxin + UDP → dUDP + H2O + oxidized thioredoxin  (cytosol)
   Genes: (RRM2B and TXN2 and RRM1 and RRM2) or (RRM2B and TXN and RRM1 and RRM2)
   Evidence: PMID 6121703, 8074691

88. MAR04804, EC 4.1.1.21
   5-phosphoribosyl-4-carboxy-5-aminoimidazole + H+ ⇌ AIR + CO2  (cytosol)
   Genes: PAICS
   Evidence: PMID 4772278

89. MAR04808, EC 6.3.5.3
   ATP + glutamine + H2O + N-formyl-GAR → 5-phosphoribosylformylglycinamidine + ADP + glutamate + H+ + Pi  (cytosol)
   Genes: PFAS
   Evidence: PMID 6722784

90. MAR04802, EC 6.3.3.1
   5-phosphoribosylformylglycinamidine + ATP → ADP + AIR + 2 H+ + Pi  (cytosol)
   Genes: GART
   Evidence: PMID 4084560

91. MAR04810, EC 6.3.2.6
   5-phosphoribosyl-4-carboxy-5-aminoimidazole + aspartate + ATP → ADP + H+ + Pi + SAICAR  (cytosol)
   Genes: PAICS
   Evidence: PMID 17224163

92. MAR04812, EC 4.3.2.2
   AICAR + fumarate ⇌ SAICAR  (cytosol)
   Genes: TNRC6B or ADSL
   Evidence: PMID 1872474

93. MAR04814, EC 2.1.2.3
   10-formyl-THF + AICAR ⇌ FAICAR + THF  (cytosol)
   Genes: ATIC
   Evidence: PMID 11381136

94. MAR05301, EC 2.7.1.48
   GTP + uridine → GDP + H+ + UMP  (cytosol)
   Genes: UCK1 or UCK2 or UCKL1 Closed in the default model.

95. MAR06603, EC 1.11.1.7
   H2O2 + urate → alloxan + 2 H+ + urea  (extracellular)
   Genes: PRDX6 or EPX or PXDN or PXDNL or LPO
   Evidence: PMID 10600166 Closed in the default model.

96. MAR07144, EC 3.6.1.13, 3.6.1.53
   ADP-ribose + H2O → AMP + 2 H+ + ribose-5-phosphate  (cytosol)
   Genes: TRPM2 or NUDT5 or ADPRM or NUDT9 Closed in the default model.

97. MAR08755, EC 1.17.3.2
   H2O + hypoxanthine + O2 → H2O2 + xanthine  (peroxisome)
   Genes: XDH Closed in the default model.

98. MAR04648, EC 1.17.1.4
   H2O + NAD+ + xanthine → H+ + NADH + urate  (peroxisome)
   Genes: XDH
   Evidence: PMID 11246119, 12632927 Closed in the default model.

99. MAR04650, EC 1.17.3.2
   H2O + O2 + xanthine → H2O2 + urate  (peroxisome)
   Genes: XDH
   Evidence: PMID 16087479, 1643670, 16756494, 18600557, 8343533 Closed in the default model.

100. MAR04016, EC 2.7.4.6
   ADP + GTP → ATP + GDP  (cytosol)
   Genes: NME1-NME2 or NME3 or NME4 or NME5 or NME7 or NME6 or NME1 or NME2
   Evidence: PMID 11768308 Closed in the default model.

101. MAR04018, EC 2.7.4.6
   ADP + GTP → ATP + GDP  (mitochondria)
   Genes: NME1-NME2 or NME3 or NME4 or NME5 or NME7 or NME6 or NME1 or NME2
   Evidence: PMID 11768308 Closed in the default model.

102. MAR04291, EC 2.7.4.6
   ADP + ITP → ATP + IDP  (cytosol)
   Genes: NME1-NME2 or NME3 or NME4 or NME5 or NME7 or NME6 or NME1 or NME2
   Evidence: PMID 11768308 Closed in the default model.

103. MAR04420, EC 2.7.4.6
   ADP + dATP → ATP + dADP  (mitochondria)
   Genes: NME1-NME2 or NME3 or NME4 or NME5 or NME7 or NME6 or NME1 or NME2
   Evidence: PMID 11768308

104. MAR04572, EC 2.7.4.6
   ADP + dGTP → ATP + dGDP  (mitochondria)
   Genes: NME1-NME2 or NME3 or NME4 or NME5 or NME7 or NME6 or NME1 or NME2
   Evidence: PMID 11768308, 2546816, 2832402

Genes: ENTPD2, ENTPD1, ENTPD3, CANT1, ENTPD5, ENTPD8, ENTPD4, ENTPD6, GUCY1B1, GUCY1A1, GUCY2C, ADCY2, GUCY2F, ADCY7, ADCY4, GUCY2D, ADCY3, ADCY10, GUCY1A2, ADCY8, NPR2, ADCY9, ADCY1, NPR1, ADCY5, ADCY6, AK2, AK6, AK1, AK7, AK3, AK5, AK9, AK4, AK8, TAF9, ACP3, NT5C2, NT5C1A, NT5C3A, NT5C, NT5E, NT5C3B, RBAK, NT5C1B, NT5M, NT5C1B-RDH14, ADK, DCK, PDE4A, PDE8A, PDE6C, PDE4C, PDE10A, PDE8B, PDE4D, PDE1A, PDE1B, PDE11A, PDE6A, PDE6B, IL18BP, PDE5A, PDE6H, PDE3B, PDE1C, PDE6D, PDE9A, PDE7B, PDE3A, PDE4B, PDE6G, PDE2A, PDE7A, GUK1, ATIC, IMPDH1, IMPDH2, ADSS2, ADSS1, GMPS, AMPD2, AMPD1, AMPD3, APRT, ITPA, PKM, PKLR, PPAT, TNRC6B, ADSL, HPRT1, GMPR2, GMPR, ACADVL, ACOX3, ACADM, ACAD8, ACAD9, ADA2, ADA, HKDC1, HK1, HK2, HK3, GDA, XDH, PNP, DGUOK, TYMP, RRM2B, TXN2, RRM1, RRM2, TXN, GART, PAICS, PFAS, UCK1, UCK2, UCKL1, PRDX6, EPX, PXDN, PXDNL, LPO, TRPM2, NUDT5, ADPRM, NUDT9, NME1-NME2, NME3, NME4, NME5, NME7, NME6, NME1, NME2